Path2Models BMID000000140905: Carbon fixation pathways in prokaryotes
Organism: Homo sapiens
27 reactions and 74 genes.
The model assigns no subsystems; reactions are grouped by the KEGG pathway of their KEGG reaction, so a group may be only a fragment of its pathway. Arrows are two-way because the pipeline did not curate directions.

- ADP + phosphate + succinyl-CoA(5-) <=> CoA + succinate(2-) + ATP in the intracellular. Succinate:CoA ligase (ADP-forming) (EC 6.2.1.4, 6.2.1.5), encoded by SUCLG2 or SUCLG1 or SUCLA2. KEGG R00405.
- H(+) + succinate(2-) + FAD <=> H(+) + FADH2 + fumarate(2-) in the intracellular. Succinate:(acceptor) oxidoreductase (EC 1.3.5.1, 1.3.99.1), encoded by SDHA or SDHB or SDHC or SDHD. KEGG R00408.
- H2O + fumarate(2-) <=> (S)-malate in the intracellular. (S)-malate hydro-lyase (fumarate-forming) (EC 4.2.1.2), encoded by FH or MetaCyc_ENSG00000091483_MONOMER. KEGG R01082.
- H(+) + NADH(2-) + oxaloacetate <=> NAD(+) + (S)-malate in the intracellular. (S)-malate:NAD+ oxidoreductase (EC 1.1.1.299, 1.1.1.37, 1.1.1.38), encoded by MDH1 or MDH2 or MetaCyc_HS07366_MONOMER. KEGG R00342.
- H(+) + NADH(2-) + acetoacetyl-CoA(4-) <=> (S)-3-hydroxybutanoyl-CoA(4-) + NAD(+) in the intracellular. (S)-3-Hydroxybutanoyl-CoA:NAD+ oxidoreductase (EC 1.1.1.157, 1.1.1.211, 1.1.1.35), encoded by EHHADH or HADH. KEGG R01975.
- H2O + crotonoyl-CoA(4-) <=> (S)-3-hydroxybutanoyl-CoA(4-) in the intracellular. (S)-3-Hydroxybutanoyl-CoA hydro-lyase (EC 4.2.1.-, 4.2.1.116, 4.2.1.17, 4.2.1.55), encoded by ECHS1 or EHHADH or HADHA. KEGG R03026.
- H(+) + NADH(2-) + (6R)-5,10-methylenetetrahydrofolate <=> 5-methyltetrahydrofolate(2-) + NAD(+) in the intracellular. 5-methyltetrahydrofolate:NAD+ oxidoreductase (EC 1.5.1.20), encoded by MTHFR or MetaCyc_HS11117_MONOMER. KEGG R07168.
- H2O + cis-aconitate(3-) <=> isocitrate(3-) in the intracellular. isocitrate hydro-lyase (cis-aconitate-forming) (EC 4.2.1.3), encoded by ACO1 or ACO2. KEGG R01900.
- CO(2) + 2-oxoglutarate + NADPH <=> NADP(+) + isocitrate(3-) in the intracellular. Isocitrate:NADP+ oxidoreductase (decarboxylating) (EC 1.1.1.42), encoded by IDH1 or IDH2 or IDH3A or IDH3B or IDH3G. KEGG R00267.
- H(+) + malonyl-CoA(5-) + NADPH <=> CoA + 3-oxopropanoate + NADP(+) in the intracellular. 3-oxopropanoate:NADP+ oxidoreductase (CoA-malonylating) (EC 1.2.1.-, 1.2.1.18, 1.2.1.75), encoded by ALDH6A1. KEGG R00740.
- (6R)-5,10-methylenetetrahydrofolate + NADP(+) <=> (6R)-5,10-methenyltetrahydrofolate + NADPH in the intracellular. 5,10-methylenetetrahydrofolate:NADP+ oxidoreductase (EC 1.5.1.5), encoded by MTHFD1 or MTHFD2 or MTHFD2L or MetaCyc_HS16727_MONOMER or MetaCyc_HS17032_MONOMER or MetaCyc_HS17649_MONOMER or MetaCyc_HS02138_MONOMER or MetaCyc_HS17767_MONOMER or MetaCyc_HS16595_MONOMER. KEGG R01220.
- H2O + (6R)-5,10-methenyltetrahydrofolate <=> H(+) + 10-formyltetrahydrofolate(2-) in the intracellular. 5,10-Methenyltetrahydrofolate 5-hydrolase (decyclizing) (EC 3.5.4.9, 6.3.4.3), encoded by MTHFD2 or MTHFD2L or MTHFD1 or MetaCyc_HS02138_MONOMER or MetaCyc_HS17767_MONOMER or MetaCyc_HS16595_MONOMER or MetaCyc_HS16727_MONOMER or MetaCyc_HS08926_MONOMER or MetaCyc_HS17649_MONOMER or MetaCyc_HS17032_MONOMER or MetaCyc_HS00858_MONOMER. KEGG R01655.
- ATP + formate + (6S)-5,6,7,8-tetrahydrofolate <=> 10-formyltetrahydrofolate(2-) + ADP + phosphate in the intracellular. Formate:tetrahydrofolate ligase (ADP-forming) (EC 3.5.4.9, 6.3.4.3), encoded by MTHFD1L or MTHFD1 or GART or ATIC or MetaCyc_HS02138_MONOMER or MetaCyc_HS17767_MONOMER or MetaCyc_HS16595_MONOMER or MetaCyc_HS04384_MONOMER. KEGG R00943.
- H2O + cis-aconitate(3-) <=> citrate in the intracellular. citrate hydro-lyase (cis-aconitate-forming) (EC 4.2.1.3, 4.2.1.4), encoded by ACO1 or ACO2 or MetaCyc_HS02077_MONOMER or MetaCyc_HS04597_MONOMER. KEGG R01325.
- CoA + citrate + ATP <=> acetyl-CoA(4-) + oxaloacetate + ADP + phosphate in the intracellular. acetyl-CoA:oxaloacetate C-acetyltransferase [(pro-S)-carboxymethyl-forming, ADP-phosphorylating] (EC 2.3.3.8, 4.1.3.6), encoded by ACLY or CS or MetaCyc_HS05535_MONOMER. KEGG R00352.
- diphosphate(3-) + AMP + acetyl-CoA(4-) <=> CoA + acetate + ATP in the intracellular. Acetate:CoA ligase (AMP-forming) (EC 6.2.1.1), encoded by ACSS2 or ACSS1 or MetaCyc_HS05484_MONOMER or MetaCyc_HS08018_MONOMER or MetaCyc_HS03366_MONOMER. KEGG R00235.
- CoA + acetoacetyl-CoA(4-) <=> 2 acetyl-CoA(4-) in the intracellular. Acetyl-CoA:acetyl-CoA C-acetyltransferase (EC 2.3.1.16, 2.3.1.9), encoded by ACAT1 or ACAT2. KEGG R00238.
- H(+) + malonyl-CoA(5-) + ADP + phosphate <=> acetyl-CoA(4-) + ATP + bicarbonate in the intracellular. Acetyl-CoA:carbon-dioxide ligase (ADP-forming) (EC 6.4.1.2), encoded by ACACA or ACACB. KEGG R00742.
- pyruvate + ATP + bicarbonate <=> H(+) + oxaloacetate + ADP + phosphate in the intracellular. Pyruvate:carbon-dioxide ligase (ADP-forming) (EC 6.4.1.1), encoded by PC or MetaCyc_HS10697_MONOMER. KEGG R00344.
- H(+) + oxaloacetate + phosphate <=> CO(2) + H2O + phosphoenolpyruvate in the intracellular. phosphate:oxaloacetate carboxy-lyase (adding phosphate;phosphoenolpyruvate-forming) (EC 4.1.1.31), encoded by PCK1 or PCK2. KEGG R00345.
- H(+) + CO(2) + reduced ferredoxin + acetyl-CoA(4-) <=> CoA + oxidized ferredoxin + pyruvate in the intracellular. pyruvate:ferredoxin 2-oxidoreductase (CoA-acetylating) (EC 1.2.7.-, 1.2.7.1), encoded by DLAT or DLD or PDHA1 or PDHA2 or PDHB or PDHX. KEGG R01196.
- 2 H(+) + CO(2) + 2 reduced ferredoxin + succinyl-CoA(5-) <=> CoA + 2 oxidized ferredoxin + 2-oxoglutarate in the intracellular. 2-oxoglutarate:ferredoxin oxidoreductase (decarboxylating) (EC 1.2.7.3), encoded by DLD or DLST or OGDH or OGDHL. KEGG R01197.
- H2O + pyruvate + ATP <=> 2 H(+) + AMP + phosphoenolpyruvate + phosphate in the intracellular. ATP:pyruvate,water phosphotransferase (EC 2.7.9.2), encoded by PKLR or PKM. KEGG R00199.
- H(+) + (S)-methylmalonyl-CoA(5-) + ADP + phosphate <=> ATP + bicarbonate + propionyl-CoA(4-) in the intracellular. Propanoyl-CoA:carbon-dioxide ligase (ADP-forming) (EC 6.4.1.3), encoded by PCCA or PCCB. KEGG R01859.
- succinyl-CoA(5-) <=> (R)-methylmalonyl-CoA(5-) in the intracellular. (R)-Methylmalonyl-CoA CoA-carbonylmutase (EC 5.4.99.2), encoded by MMUT. KEGG R00833.
- (R)-methylmalonyl-CoA(5-) <=> (S)-methylmalonyl-CoA(5-) in the intracellular. Methylmalonyl-CoA epimerase (EC 5.1.99.1), encoded by MCEE. KEGG R02765.
- H2O + acryloyl-CoA(4-) <=> 3-hydroxypropanoyl-CoA(4-) in the intracellular. 3-Hydroxypropionyl-CoA hydro-lyase (EC 4.2.1.116, 4.2.1.17), encoded by ECHS1 or EHHADH or HADHA. KEGG R03045.